Pantothenate and CoA biosynthesis in Yarrowia lipolytica CLIB122
Subsystem of blankName (JBiaggi/GECKO), a genome-scale metabolic model of Yarrowia lipolytica CLIB122. It holds 12 reactions and 11 genes.

1. dephospho-CoA kinase (334)
   ATP [mitochondrion] + 3'-dephospho-CoA [mitochondrion] + 2.57974 prot_Q6C296 [cytoplasm] -> ADP [mitochondrion] + H+_p+1 [mitochondrion] + CoA [mitochondrion]
   Genes: YALI0F09625g

2. acetohydroxy acid isomeroreductase (96)
   2-acetyllactic acid [mitochondrion] + NADPH [mitochondrion] + H+_p+1 [mitochondrion] + 12.517 prot_Q6CAF8 [cytoplasm] -> (R)-2,3-dihydroxy-3-methylbutanoate [mitochondrion] + NADP(+) [mitochondrion]
   Genes: YALI0D03135g

3. 3-methyl-2-oxobutanoate hydroxymethyltransferase (63)
   5,10-methylenetetrahydrofolate [mitochondrion] + H2O [mitochondrion] + 3-methyl-2-oxobutanoate [mitochondrion] + 2.77408 prot_Q6CE35 [cytoplasm] -> 2-dehydropantoate [mitochondrion] + THF [mitochondrion]
   Genes: YALI0B18898g

4. ATP:pantothenate 4'-phosphotransferase (iYL0472)
   ATP + pantetheine + 0.157847 prot_Q6CAG1 -> H+_p+1 + ADP + pantetheine 4'-phosphate  (cytoplasm)
   Genes: YALI0D03069g

5. 2-dehydropantoate 2-reductase (19)
   H+_p+1 + NADPH + 2-dehydropantoate + 0.35014 prot_Q6C0X8 -> NADP(+) + (R)-pantoate  (cytoplasm)
   Genes: YALI0F20900g

6. pantothenate synthase (843)
   ATP + beta-alanine + (R)-pantoate + 1.08464 prot_Q6CFK9 -> H+_p+1 + diphosphate + (R)-pantothenate + AMP  (cytoplasm)
   Genes: YALI0B06006g

7. pantetheine-phosphate adenylyltransferase (841)
   H+_p+1 + ATP + pantetheine 4'-phosphate + 0.372439 prot_Q6C8I1 -> diphosphate + 3'-dephospho-CoA  (cytoplasm)
   Genes: YALI0D19426g

8. dephospho-CoA kinase (1736)
   ATP + 3'-dephospho-CoA + 2.57974 prot_Q6C296 -> H+_p+1 + ADP + CoA  (cytoplasm)
   Genes: YALI0F09625g

9. phosphopantothenoylcysteine decarboxylase (906)
   H+_p+1 + N-[(R)-4-phosphonopantothenoyl]-L-cysteine + 4.30163 prot_Q6C6T7 + 5.25402 prot_Q6CCV1 -> CO2 + pantetheine 4'-phosphate  (cytoplasm)
   Genes: YALI0E06413g and YALI0C06281g

10. pantothenate kinase (842)
   ATP + (R)-pantothenate + 2.85325 prot_Q6C7T7 -> H+_p+1 + ADP + (R)-4'-phosphopantothenic acid  (cytoplasm)
   Genes: YALI0D25476g

11. phosphopantothenate-cysteine ligase (905)
   CTP + L-cysteine + (R)-4'-phosphopantothenic acid + 3.66178 prot_Q6CCS2 -> H+_p+1 + diphosphate + N-[(R)-4-phosphonopantothenoyl]-L-cysteine + CMP  (cytoplasm)
   Genes: YALI0C06996g

12. ATP:pantothenate 4'-phosphotransferase (iYL0477)
   ATP + N-pantothenoylcysteine + 6.87579 prot_Q6C7T7 -> H+_p+1 + ADP + N-[(R)-4-phosphonopantothenoyl]-L-cysteine  (cytoplasm)
   Genes: YALI0D25476g